A KEGG organism pathway
Organism: Chloracidobacterium thermophilum (Prokaryotes > Bacteria > Acidobacteriota > Chloracidobacterium) (part 2 of 3)
Genes are placed on KEGG's reference pathway by orthology. The organism may not use every step.

## Reaction sequence 17 (genes listed for only part of it)
(3) Amylose <=> Starch (R02110, EC 2.4.1.18). Catalysed by 1,4-alpha-glucan branching enzyme: Cabther_A2231.
(4) Starch <=> Maltodextrin. Reaction R11261. No gene is listed for this step.
(5) Maltodextrin <=> 1-alpha-D-[(1->4)-alpha-D-Glucosyl](n-1)-alpha-D-glucopyranoside. Reaction R01824. No gene is listed for this step.
(6) 1-alpha-D-[(1->4)-alpha-D-Glucosyl](n-1)-alpha-D-glucopyranoside <=> alpha,alpha-Trehalose. Reaction R11256. No gene is listed for this step.

## Reaction sequence 18 (genes listed for only part of it)
(1) Lycopene <=> gamma-Carotene (R05341, EC 5.5.1.19). Catalysed by lycopene cyclase CruA: Cabther_A1223.
(2) gamma-Carotene <=> beta-Carotene (R03824, EC 5.5.1.19). Catalysed by lycopene cyclase CruA: Cabther_A1223.
(3) beta-Carotene <=> beta-Cryptoxanthin. Reaction R07558. No gene is listed for this step.
(4) beta-Cryptoxanthin <=> Zeaxanthin. Reaction R07559. No gene is listed for this step.

## Further reactions
3-Oxo-OPC8-CoA <=> OPC6-CoA. OPC6-CoA + Acetyl-CoA <=> CoA + 3-Oxo-OPC8-CoA (R07891, EC 2.3.1.16). Catalysed by acetyl-CoA acyltransferase: Cabther_A1476.
3-Oxo-OPC6-CoA <=> OPC4-CoA. OPC4-CoA + Acetyl-CoA <=> CoA + 3-Oxo-OPC6-CoA (R07895, EC 2.3.1.16). Catalysed by acetyl-CoA acyltransferase: Cabther_A1476.
3-Oxo-OPC4-CoA <=> (+)-7-Isojasmonic acid CoA. (+)-7-Isojasmonic acid CoA + Acetyl-CoA <=> CoA + 3-Oxo-OPC4-CoA (R07899, EC 2.3.1.16). Catalysed by acetyl-CoA acyltransferase: Cabther_A1476.
Acetyl-CoA <=> Acetoacetyl-CoA. 2 Acetyl-CoA <=> CoA + Acetoacetyl-CoA (R00238, EC 2.3.1.16, 2.3.1.9). Catalysed by acetyl-CoA C-acetyltransferase: Cabther_A1856, Cabther_B0569; acetyl-CoA acyltransferase: Cabther_A1476.
(S)-3-Hydroxy-3-methylglutaryl-CoA <=> (R)-Mevalonate. (R)-Mevalonate + CoA + 2 NADP+ <=> (S)-3-Hydroxy-3-methylglutaryl-CoA + 2 NADPH + 2 H+ (R02082, EC 1.1.1.34). Catalysed by hydroxymethylglutaryl-CoA reductase (NADPH): Cabther_B0332.
trans-Anhydromevalonate 5-phosphate <=> Isopentenyl phosphate. trans-Anhydromevalonate 5-phosphate <=> Isopentenyl phosphate + CO2 (R12895, EC 4.1.1.126). Catalysed by flavin prenyltransferase: Cabther_A1714.
1,4-Dihydroxy-2-naphthoyl-CoA <=> 1,4-Dihydroxy-2-naphthoate. 1,4-Dihydroxy-2-naphthoyl-CoA + H2O <=> 1,4-Dihydroxy-2-naphthoate + CoA (R07262, EC 3.1.2.28). Catalysed by 1,4-dihydroxy-2-naphthoyl-CoA hydrolase: Cabther_B0331.
2-Phytyl-1,4-naphthoquinone <=> Demethylphylloquinol. 2-Phytyl-1,4-naphthoquinone + NADPH + H+ <=> Demethylphylloquinol + NADP+ (R11061, EC 1.6.5.12). Catalysed by demethylphylloquinone reductase: Cabther_B0793.
(S)-3-Methyl-2-oxopentanoic acid <=> L-Isoleucine. L-Isoleucine + 2-Oxoglutarate <=> (S)-3-Methyl-2-oxopentanoic acid + L-Glutamate (R02199, EC 2.6.1.42). Catalysed by branched-chain amino acid aminotransferase: Cabther_A0668, Cabther_A1998.
2-Phosphoglycolate <=> Glycolate. 2-Phosphoglycolate + H2O <=> Glycolate + Orthophosphate (R01334, EC 3.1.3.18). Catalysed by phosphoglycolate phosphatase: Cabther_A0359.
Hydrogen peroxide <=> Oxygen. 2 Hydrogen peroxide <=> Oxygen + 2 H2O (R00009, EC 1.11.1.6). Catalysed by catalase: Cabther_A1963.
Glycine <=> L-Serine. 5,10-Methylenetetrahydrofolate + Glycine + H2O <=> Tetrahydrofolate + L-Serine (R00945, EC 2.1.2.1). Catalysed by glycine hydroxymethyltransferase: Cabther_A1192.
Glycine <=> Ammonia. Glycine + Tetrahydrofolate + NAD+ <=> 5,10-Methylenetetrahydrofolate + Ammonia + CO2 + NADH + H+ (R01221, EC 1.4.1.27). Catalysed by glycine cleavage system P protein (glycine dehydrogenase) subunit 1: Cabther_A0632; glycine cleavage system P protein (glycine dehydrogenase) subunit 2: Cabther_A2106; dihydrolipoyl dehydrogenase: Cabther_A2232; glycine cleavage system T protein (aminomethyltransferase): Cabther_A0634; glycine cleavage system H protein: Cabther_A0633.
Demethylmenaquinol <=> Menaquinol. Demethylmenaquinol + S-Adenosyl-L-methionine <=> Menaquinol + S-Adenosyl-L-homocysteine (R09736, EC 2.1.1.163). Catalysed by demethylmenaquinone methyltransferase / 2-methoxy-6-polyprenyl-1,4-benzoquinol methylase: Cabther_A0515.
D-Fructose 6-phosphate <=> D-Mannose 6-phosphate. D-Mannose 6-phosphate <=> D-Fructose 6-phosphate (R00772, EC 5.3.1.8). Catalysed by mannose-6-phosphate isomerase: Cabther_B0549.
D-Mannose 6-phosphate <=> D-Mannose 1-phosphate (R01818, EC 5.4.2.8). Catalysed by mannose-1-phosphate guanylyltransferase / phosphomannomutase: Cabther_A1087.
D-Mannose 1-phosphate <=> GDP-mannose. GTP + D-Mannose 1-phosphate <=> Diphosphate + GDP-mannose (R00885, EC 2.7.7.13). Catalysed by mannose-1-phosphate guanylyltransferase / phosphomannomutase: Cabther_A1087.
Anthraniloyl-CoA <=> 2-Methylquinolin-4-ol. Anthraniloyl-CoA + 2 Malonyl-CoA <=> 2-Methylquinolin-4-ol + 3 CO2 + 3 CoA (R12049, EC 2.3.1.-). Catalysed by acyl carrier protein: Cabther_A1564.
Indoleglycerol phosphate <=> Indole. Indoleglycerol phosphate <=> Indole + D-Glyceraldehyde 3-phosphate (R02340, EC 4.2.1.20). Catalysed by tryptophan synthase alpha chain: Cabther_B0025; tryptophan synthase beta chain: Cabther_B0325.
L-Methionine <=> S-Adenosyl-L-methionine. Orthophosphate + Diphosphate + S-Adenosyl-L-methionine <=> ATP + L-Methionine + H2O (R00177, EC 2.5.1.6). Catalysed by S-adenosylmethionine synthetase: Cabther_A0565.
L-Serine <=> O-Acetyl-L-serine. L-Serine + Acetyl-CoA <=> O-Acetyl-L-serine + CoA (R00586, EC 2.3.1.30). Catalysed by serine O-acetyltransferase: Cabther_A2049.
Lycopene <=> 1-Hydroxy-1,2-dihydrolycopene. Lycopene + H2O <=> 1-Hydroxy-1,2-dihydrolycopene (R07519, EC 4.2.1.131). Catalysed by carotenoid 1,2-hydratase: Cabther_A0575.
Anhydrorhodovibrin <=> Rhodovibrin. Anhydrorhodovibrin + H2O <=> Rhodovibrin (R07522, EC 4.2.1.131). Catalysed by carotenoid 1,2-hydratase: Cabther_A0575.
gamma-Carotene <=> 1'-Hydroxy-gamma-carotene. gamma-Carotene + H2O <=> 1'-Hydroxy-gamma-carotene (R07516, EC 4.2.1.131). Catalysed by carotenoid 1,2-hydratase: Cabther_A0575.
L-Arogenate <=> L-Phenylalanine. L-Arogenate <=> L-Phenylalanine + H2O + CO2 (R00691, EC 4.2.1.51). Catalysed by prephenate dehydratase: Cabther_A2148.
L-Histidine => Hercynine. L-Histidine + 3 S-Adenosyl-L-methionine + H+ <=> Hercynine + 3 S-Adenosyl-L-homocysteine (R01169, EC 2.1.1.44). Catalysed by L-histidine Nalpha-methyltransferase: Cabther_A1317.
trans,trans-Farnesyl diphosphate <=> di-trans,poly-cis-Undecaprenyl diphosphate. trans,trans-Farnesyl diphosphate + 8 Isopentenyl diphosphate <=> di-trans,poly-cis-Undecaprenyl diphosphate + 8 Diphosphate (R06447, EC 2.5.1.31). Catalysed by undecaprenyl diphosphate synthase: Cabther_A2103.
S-Farnesyl protein <=> Protein C-terminal S-farnesyl-L-cysteine. S-Farnesyl protein + H2O <=> Protein C-terminal S-farnesyl-L-cysteine + Peptide (R09845, EC 3.4.24.84). Catalysed by STE24 endopeptidase: Cabther_A1471.
Acyl-carrier protein + Malonyl-CoA <=> Malonyl-[acyl-carrier protein]. Malonyl-CoA + Acyl-carrier protein <=> CoA + Malonyl-[acyl-carrier protein] (R01626, EC 2.3.1.39). Catalysed by [acyl-carrier-protein] S-malonyltransferase: Cabther_A1993.
Acetyl-CoA <=> Malonyl-CoA. ATP + Acetyl-CoA + HCO3- <=> ADP + Orthophosphate + Malonyl-CoA (R00742, EC 6.4.1.2). Catalysed by acetyl-CoA carboxylase carboxyl transferase subunit alpha: Cabther_A0290; acetyl-CoA carboxylase carboxyl transferase subunit beta: Cabther_A0523.
Acetaldehyde <=> Acetate. Acetaldehyde + NAD+ + H2O <=> Acetate + NADH + H+ (R00710, EC 1.2.1.3). Catalysed by aldehyde dehydrogenase (NAD+): Cabther_B0254.
Acetate <=> Acetyl-CoA. ATP + Acetate + CoA <=> AMP + Diphosphate + Acetyl-CoA (R00235, EC 6.2.1.1). Catalysed by acetyl-CoA synthetase: Cabther_B0662.
Propanoyl-CoA + Acetyl-CoA <=> 2-Methylacetoacetyl-CoA. Propanoyl-CoA + Acetyl-CoA <=> CoA + 2-Methylacetoacetyl-CoA (R00927, EC 2.3.1.16). Catalysed by acetyl-CoA acyltransferase: Cabther_A1476.
cis-beta-D-Glucosyl-2-hydroxycinnamate <=> cis-2-Hydroxycinnamate. cis-beta-D-Glucosyl-2-hydroxycinnamate + H2O <=> cis-2-Hydroxycinnamate + D-Glucose (R04998, EC 3.2.1.21). Catalysed by beta-glucosidase: Cabther_A0309.
Malonyl-CoA <=> Dodecanoyl-[acyl-carrier protein]. Malonyl-CoA + Acetyl-CoA <=> Dodecanoyl-[acyl-carrier protein] (R11671). Catalysed by 3-oxoacyl-[acyl-carrier protein] reductase: Cabther_A1228, Cabther_B0684; enoyl-[acyl-carrier protein] reductase I: Cabther_A0782; [acyl-carrier-protein] S-malonyltransferase: Cabther_A1993.
L-Aspartate <=> Oxaloacetate. L-Aspartate + 2-Oxoglutarate <=> Oxaloacetate + L-Glutamate (R00355, EC 2.6.1.1). Catalysed by aspartate aminotransferase: Cabther_A2136, Cabther_A2164.
Oxaloacetate <=> Phosphoenolpyruvate. ATP + Oxaloacetate <=> ADP + Phosphoenolpyruvate + CO2 (R00341, EC 4.1.1.49). Catalysed by phosphoenolpyruvate carboxykinase (ATP): Cabther_A0695.
Pyruvate <=> Phosphoenolpyruvate. ATP + Pyruvate <=> ADP + Phosphoenolpyruvate (R00200, EC 2.7.1.40). Catalysed by pyruvate kinase: Cabther_A1384.
Pyruvate <=> Acetyl-CoA. Pyruvate + CoA + NAD+ <=> Acetyl-CoA + CO2 + NADH + H+ (R00209, EC 1.2.1.104). Catalysed by pyruvate dehydrogenase E1 component: Cabther_A1164; dihydrolipoyl dehydrogenase: Cabther_A2232; pyruvate dehydrogenase E2 component (dihydrolipoyllysine-residue acetyltransferase): Cabther_A0753.
Pyruvate <=> Acetyl-CoA. 2 Reduced ferredoxin + Acetyl-CoA + CO2 + 2 H+ <=> 2 Oxidized ferredoxin + Pyruvate + CoA (R01196, EC 1.2.7.11). Catalysed by 2-oxoglutarate/2-oxoacid ferredoxin oxidoreductase subunit alpha: Cabther_B0327; 2-oxoglutarate/2-oxoacid ferredoxin oxidoreductase subunit beta: Cabther_B0326.
4-Coumarate <=> 4-Hydroxystyrene. 4-Coumarate <=> 4-Hydroxystyrene + CO2 (R02952, EC 4.1.1.102). Catalysed by flavin prenyltransferase: Cabther_A1714.
L-Tyrosine <=> 3-(4-Hydroxyphenyl)pyruvate. L-Tyrosine + 2-Oxoglutarate <=> 3-(4-Hydroxyphenyl)pyruvate + L-Glutamate (R00734, EC 2.6.1.1, 2.6.1.9). Catalysed by aspartate aminotransferase: Cabther_A2136, Cabther_A2164; histidinol-phosphate aminotransferase: Cabther_A0631.
Geranylgeranyl diphosphate <=> Phytyl diphosphate. Geranylgeranyl diphosphate + 3 H+ + 3 NADPH <=> Phytyl diphosphate + 3 NADP+ (R02063, EC 1.3.1.83). Catalysed by geranylgeranyl diphosphate/geranylgeranyl-bacteriochlorophyllide a reductase: Cabther_A0150.
all-trans-Neurosporene <=> Chloroxanthin. all-trans-Neurosporene + H2O <=> Chloroxanthin (R07532, EC 4.2.1.131). Catalysed by carotenoid 1,2-hydratase: Cabther_A0575.
Spheroidene <=> Hydroxyspheroidene. Spheroidene + H2O <=> Hydroxyspheroidene (R07536, EC 4.2.1.131). Catalysed by carotenoid 1,2-hydratase: Cabther_A0575.
Spheroidenone <=> Hydroxyspheroidenone. Spheroidenone + H2O <=> Hydroxyspheroidenone (R07539, EC 4.2.1.131). Catalysed by carotenoid 1,2-hydratase: Cabther_A0575.
Dimethylallyl diphosphate <=> tRNA containing 6-isopentenyladenosine. Dimethylallyl diphosphate + tRNA adenine <=> Diphosphate + tRNA containing 6-isopentenyladenosine (R01122, EC 2.5.1.75). Catalysed by tRNA dimethylallyltransferase: Cabther_A2096.
Dimethylallyl diphosphate <=> 1-Hydroxy-2-methyl-2-butenyl 4-diphosphate. Dimethylallyl diphosphate + 2 Oxidized ferredoxin + H2O <=> 1-Hydroxy-2-methyl-2-butenyl 4-diphosphate + 2 Reduced ferredoxin + 2 H+ (R08210, EC 1.17.7.4). Catalysed by 4-hydroxy-3-methylbut-2-en-1-yl diphosphate reductase: Cabther_A1767, Cabther_B0034.
Chorismate <=> 3-[(1-Carboxyvinyl)oxy]benzoate. Chorismate <=> 3-[(1-Carboxyvinyl)oxy]benzoate + H2O (R10666, EC 4.2.1.151). Catalysed by chorismate dehydratase: Cabther_A1501.
3-[(1-Carboxyvinyl)oxy]benzoate <=> 6-Amino-6-deoxyfutalosine. S-Adenosyl-L-methionine + 3-[(1-Carboxyvinyl)oxy]benzoate + H2O <=> 6-Amino-6-deoxyfutalosine + L-Methionine + HCO3- (R10667, EC 2.5.1.120). Catalysed by aminodeoxyfutalosine synthase: Cabther_A0580.
Dehypoxanthine futalosine <=> Cyclic dehypoxanthine futalosine. Dehypoxanthine futalosine + S-Adenosyl-L-methionine <=> Cyclic dehypoxanthine futalosine + 5'-Deoxyadenosine + L-Methionine (R08588, EC 1.21.98.1). Catalysed by cyclic dehypoxanthinyl futalosine synthase: Cabther_B0624.
Cyclic dehypoxanthine futalosine <=> 1,4-Dihydroxy-6-naphthoate. Cyclic dehypoxanthine futalosine <=> 1,4-Dihydroxy-6-naphthoate + Glycerone (R08589, EC 4.1.99.29). Catalysed by 5,8-dihydroxy-2-naphthoate synthase: Cabther_A0967.
Menaquinone <=> Menaquinol. Menaquinone + H+ + NADH <=> Menaquinol + NAD+ (R02964, EC 1.6.5.2). Catalysed by NAD(P)H dehydrogenase (quinone): Cabther_B0436.
6-Amino-6-deoxyfutalosine <=> Futalosine. 6-Amino-6-deoxyfutalosine + H2O <=> Futalosine + Ammonia (R10695, EC 3.5.4.40). Catalysed by aminodeoxyfutalosine deaminase: Cabther_A0571.
Futalosine <=> Dehypoxanthine futalosine. Futalosine + H2O <=> Dehypoxanthine futalosine + Hypoxanthine (R08587, EC 3.2.2.26). Catalysed by futalosine hydrolase: Cabther_A0064.
Phylloquinol <=> Phylloquinone. Phylloquinone + NADH + H+ <=> Phylloquinol + NAD+ (R03816, EC 1.6.5.2). Catalysed by NAD(P)H dehydrogenase (quinone): Cabther_B0436.
Diacetyl <=> (S)-Acetoin. Diacetyl + NADH + H+ <=> (S)-Acetoin + NAD+ (R09078, EC 1.1.1.304). Catalysed by meso-butanediol dehydrogenase / (S,S)-butanediol dehydrogenase / diacetyl reductase: Cabther_A0900.
L-Valine <=> 3-Methyl-2-oxobutanoic acid. L-Valine + Pyruvate <=> 3-Methyl-2-oxobutanoic acid + L-Alanine (R01215, EC 2.6.1.66). Catalysed by alanine-synthesizing transaminase: Cabther_A0785, Cabther_A0999.
2-Oxoglutarate <=> Succinyl-CoA. 2 Reduced ferredoxin + Succinyl-CoA + CO2 + 2 H+ <=> 2 Oxidized ferredoxin + 2-Oxoglutarate + CoA (R01197, EC 1.2.7.11, 1.2.7.3). Catalysed by 2-oxoglutarate/2-oxoacid ferredoxin oxidoreductase subunit alpha: Cabther_B0327; 2-oxoglutarate/2-oxoacid ferredoxin oxidoreductase subunit beta: Cabther_B0326.
2-Oxoglutarate <=> Succinyl-CoA. 2-Oxoglutarate + CoA + NAD+ <=> Succinyl-CoA + CO2 + NADH + H+ (R08549, EC 1.2.1.105). Catalysed by dihydrolipoyl dehydrogenase: Cabther_A2232.
L-Glutamate <=> L-Glutamyl 5-phosphate. ATP + L-Glutamate <=> ADP + L-Glutamyl 5-phosphate (R00239, EC 2.7.2.11). Catalysed by glutamate 5-kinase: Cabther_B0113.
N-Acetyl-L-glutamate <=> N-Acetyl-L-glutamate 5-phosphate. ATP + N-Acetyl-L-glutamate <=> ADP + N-Acetyl-L-glutamate 5-phosphate (R02649, EC 2.7.2.8). Catalysed by acetylglutamate kinase: Cabther_B0220.
Uroporphyrinogen I <=> Coproporphyrinogen I. Uroporphyrinogen I <=> Coproporphyrinogen I + 4 CO2 (R04972, EC 4.1.1.37). Catalysed by uroporphyrinogen decarboxylase: Cabther_A0420.
Coproporphyrinogen III <=> Coproporphyrin III. Coproporphyrinogen III + 3 Oxygen <=> Coproporphyrin III + 3 Hydrogen peroxide (R04178, EC 1.3.3.15). Catalysed by protoporphyrinogen/coproporphyrinogen III oxidase: Cabther_B0679.
Protoporphyrin <=> Magnesium protoporphyrin. ATP + Protoporphyrin + Magnesium cation + H2O <=> ADP + Orthophosphate + Magnesium protoporphyrin + 2 H+ (R03877, EC 6.6.1.1). Catalysed by magnesium chelatase subunit H: Cabther_B0076; magnesium chelatase subunit D: Cabther_A0397; magnesium chelatase subunit I: Cabther_A0582, Cabther_A0765.
Magnesium protoporphyrin <=> Magnesium protoporphyrin monomethyl ester. S-Adenosyl-L-methionine + Magnesium protoporphyrin <=> S-Adenosyl-L-homocysteine + Magnesium protoporphyrin monomethyl ester (R04237, EC 2.1.1.11). Catalysed by magnesium-protoporphyrin O-methyltransferase: Cabther_A0890.
Magnesium protoporphyrin monomethyl ester <=> 13(1)-Hydroxy-magnesium-protoporphyrin IX 13-monomethyl ester. Magnesium protoporphyrin monomethyl ester + NADPH + H+ + Oxygen <=> 13(1)-Hydroxy-magnesium-protoporphyrin IX 13-monomethyl ester + NADP+ + H2O (R06265, EC 1.14.13.81). Catalysed by magnesium-protoporphyrin IX monomethyl ester (oxidative) cyclase: Cabther_A1379.
13(1)-Hydroxy-magnesium-protoporphyrin IX 13-monomethyl ester <=> 13(1)-Oxo-magnesium-protoporphyrin IX 13-monomethyl ester. 13(1)-Hydroxy-magnesium-protoporphyrin IX 13-monomethyl ester + NADPH + H+ + Oxygen <=> 13(1)-Oxo-magnesium-protoporphyrin IX 13-monomethyl ester + NADP+ + 2 H2O (R06266, EC 1.14.13.81). Catalysed by magnesium-protoporphyrin IX monomethyl ester (oxidative) cyclase: Cabther_A1379.
13(1)-Oxo-magnesium-protoporphyrin IX 13-monomethyl ester <=> Divinylprotochlorophyllide. 13(1)-Oxo-magnesium-protoporphyrin IX 13-monomethyl ester + NADPH + H+ + Oxygen <=> Divinylprotochlorophyllide + NADP+ + 2 H2O (R06267, EC 1.14.13.81). Catalysed by magnesium-protoporphyrin IX monomethyl ester (oxidative) cyclase: Cabther_A1379.
13(1)-Oxo-magnesium-protoporphyrin IX 13-monomethyl ester <=> Divinylprotochlorophyllide. 13(1)-Oxo-magnesium-protoporphyrin IX 13-monomethyl ester + S-Adenosyl-L-methionine <=> Divinylprotochlorophyllide + 5'-Deoxyadenosine + L-Methionine (R06270, EC 1.21.98.3). Catalysed by anaerobic magnesium-protoporphyrin IX monomethyl ester cyclase: Cabther_B0143.
13(1)-Hydroxy-magnesium-protoporphyrin IX 13-monomethyl ester <=> 13(1)-Oxo-magnesium-protoporphyrin IX 13-monomethyl ester. 13(1)-Hydroxy-magnesium-protoporphyrin IX 13-monomethyl ester + S-Adenosyl-L-methionine <=> 13(1)-Oxo-magnesium-protoporphyrin IX 13-monomethyl ester + 5'-Deoxyadenosine + L-Methionine (R06269, EC 1.21.98.3). Catalysed by anaerobic magnesium-protoporphyrin IX monomethyl ester cyclase: Cabther_B0143.
Magnesium protoporphyrin monomethyl ester <=> 13(1)-Hydroxy-magnesium-protoporphyrin IX 13-monomethyl ester. Magnesium protoporphyrin monomethyl ester + S-Adenosyl-L-methionine + H2O <=> 13(1)-Hydroxy-magnesium-protoporphyrin IX 13-monomethyl ester + 5'-Deoxyadenosine + L-Methionine (R06268, EC 1.21.98.3). Catalysed by anaerobic magnesium-protoporphyrin IX monomethyl ester cyclase: Cabther_B0143.
Heme <=> Heme O. Heme + H2O + trans,trans-Farnesyl diphosphate <=> Heme O + Diphosphate (R07411, EC 2.5.1.141). Catalysed by heme o synthase: Cabther_B0230.
Heme O <=> Heme A. Heme O + H2O + 2 Acceptor <=> Heme A + 2 Reduced acceptor (R07412, EC 1.17.99.9). Catalysed by heme a synthase: Cabther_B0645.
3-Phospho-D-glycerate <=> 3-Phospho-D-glyceroyl phosphate. ATP + 3-Phospho-D-glycerate <=> ADP + 3-Phospho-D-glyceroyl phosphate (R01512, EC 2.7.2.3). Catalysed by phosphoglycerate kinase: Cabther_A0742.
3-Phospho-D-glycerate <=> 3-Phosphonooxypyruvate. 3-Phospho-D-glycerate + NAD+ <=> 3-Phosphonooxypyruvate + NADH + H+ (R01513, EC 1.1.1.95). Catalysed by D-3-phosphoglycerate dehydrogenase / 2-oxoglutarate reductase: Cabther_A0892.
L-Serine <=> Pyruvate. L-Serine <=> Pyruvate + Ammonia (R00220, EC 4.3.1.19). Catalysed by threonine dehydratase: Cabther_B0605.
O-Phospho-L-serine <=> 3-Phosphonooxypyruvate. O-Phospho-L-serine + 2-Oxoglutarate <=> 3-Phosphonooxypyruvate + L-Glutamate (R04173, EC 2.6.1.52). Catalysed by phosphoserine aminotransferase: Cabther_A0876.
L-Cystathionine <=> L-Homocysteine. L-Cystathionine + H2O <=> L-Homocysteine + Ammonia + Pyruvate (R01286, EC 4.4.1.13). Catalysed by cysteine-S-conjugate beta-lyase: Cabther_A0450.
L-Homocysteine <=> L-Methionine. 5-Methyltetrahydrofolate + L-Homocysteine <=> Tetrahydrofolate + L-Methionine (R00946, EC 2.1.1.13). Catalysed by 5-methyltetrahydrofolate--homocysteine methyltransferase: Cabther_B0129; methionine synthase / methylenetetrahydrofolate reductase (NADH): Cabther_A0222.
2-Oxo-5-methylthiopentanoic acid <=> Homomethionine. 2-Oxo-5-methylthiopentanoic acid + L-Amino acid <=> Homomethionine + 2-Oxo acid (R08622, EC 2.6.1.-). Catalysed by branched-chain amino acid aminotransferase: Cabther_A0668, Cabther_A1998.
D-Glycerate <=> 2-Phospho-D-glycerate. D-Glycerate + ATP <=> 2-Phospho-D-glycerate + ADP (R08572, EC 2.7.1.165). Catalysed by glycerate 2-kinase: Cabther_A0246.
2-Phospho-D-glycerate <=> Phosphoenolpyruvate. 2-Phospho-D-glycerate <=> Phosphoenolpyruvate + H2O (R00658, EC 4.2.1.11). Catalysed by enolase 1/2/3: Cabther_A0402.
2-Phospho-D-glycerate <=> 3-Phospho-D-glycerate (R01518, EC 5.4.2.11). Catalysed by 2,3-bisphosphoglycerate-dependent phosphoglycerate mutase: Cabther_A2018.
Ammonia <=> L-Glutamine. L-Glutamine + H2O <=> L-Glutamate + Ammonia (R00256, EC 3.5.1.2, 6.3.5.5). Catalysed by glutaminase: Cabther_A2004; carbamoyl-phosphate synthase large subunit: Cabther_A1794; carbamoyl-phosphate synthase small subunit: Cabther_A2012; phosphoribosylformylglycinamidine synthase subunit PurQ / glutaminase: Cabther_A0091.
L-Proline <=> (S)-1-Pyrroline-5-carboxylate. L-Proline + NAD+ <=> (S)-1-Pyrroline-5-carboxylate + NADH + H+ (R01248, EC 1.5.1.2). Catalysed by pyrroline-5-carboxylate reductase: Cabther_B0454.
L-Proline <=> (S)-1-Pyrroline-5-carboxylate. L-Proline + NADP+ <=> (S)-1-Pyrroline-5-carboxylate + NADPH + H+ (R01251, EC 1.5.1.2). Catalysed by pyrroline-5-carboxylate reductase: Cabther_B0454.
ATP + Glycerol <=> ADP + sn-Glycerol 3-phosphate (R00847, EC 2.7.1.30). Catalysed by glycerol kinase: Cabther_A1169.
Links D-Glyceraldehyde and D-Glycerate. D-Glyceraldehyde + NAD+ + H2O <=> D-Glycerate + NADH + H+ (R01752, EC 1.2.1.3). Catalysed by aldehyde dehydrogenase (NAD+): Cabther_B0254.
CDP-diacylglycerol <=> Phosphatidylserine. CDP-diacylglycerol + L-Serine <=> CMP + Phosphatidylserine (R01800, EC 2.7.8.8). Catalysed by CDP-diacylglycerol---serine O-phosphatidyltransferase: Cabther_A0400.
Phosphatidylserine <=> Phosphatidylethanolamine. Phosphatidylserine <=> Phosphatidylethanolamine + CO2 (R02055, EC 4.1.1.65). Catalysed by phosphatidylserine decarboxylase: Cabther_A0401.
Phosphatidate <=> CDP-diacylglycerol. CTP + Phosphatidate <=> Diphosphate + CDP-diacylglycerol (R01799, EC 2.7.7.41). Catalysed by phosphatidate cytidylyltransferase: Cabther_A1454.
Phosphatidate <=> 1-Acyl-sn-glycerol 3-phosphate. Phosphatidate + CoA <=> 1-Acyl-sn-glycerol 3-phosphate + Acyl-CoA (R02241, EC 2.3.1.51). Catalysed by 1-acyl-sn-glycerol-3-phosphate acyltransferase: Cabther_A0103, Cabther_A0960, Cabther_A1092, Cabther_A1230, Cabther_A1278.
Phosphatidylethanolamine <=> Phosphatidyl-N-methylethanolamine. S-Adenosyl-L-methionine + Phosphatidylethanolamine <=> S-Adenosyl-L-homocysteine + Phosphatidyl-N-methylethanolamine (R02056, EC 2.1.1.17). Catalysed by phosphatidylethanolamine/phosphatidyl-N-methylethanolamine N-methyltransferase: Cabther_A1392.
Phosphatidyl-N-methylethanolamine <=> Phosphatidyl-N-dimethylethanolamine. S-Adenosyl-L-methionine + Phosphatidyl-N-methylethanolamine <=> S-Adenosyl-L-homocysteine + Phosphatidyl-N-dimethylethanolamine (R03424, EC 2.1.1.71). Catalysed by phosphatidylethanolamine/phosphatidyl-N-methylethanolamine N-methyltransferase: Cabther_A1392.
Phosphatidyl-N-dimethylethanolamine <=> Phosphatidylcholine. S-Adenosyl-L-methionine + Phosphatidyl-N-dimethylethanolamine <=> S-Adenosyl-L-homocysteine + Phosphatidylcholine (R01320, EC 2.1.1.71). Catalysed by phosphatidylethanolamine/phosphatidyl-N-methylethanolamine N-methyltransferase: Cabther_A1392.
ADP <=> ATP. ATP + NDP <=> ADP + Nucleoside triphosphate (R00331, EC 2.7.4.6). Catalysed by nucleoside-diphosphate kinase: Cabther_A0317.
L-Glutamate 5-semialdehyde <=> L-Glutamyl 5-phosphate. L-Glutamate 5-semialdehyde + Orthophosphate + NADP+ <=> L-Glutamyl 5-phosphate + NADPH + H+ (R03313, EC 1.2.1.41). Catalysed by glutamate-5-semialdehyde dehydrogenase: Cabther_B0568.
sn-Glycerol 3-phosphate <=> Glycerone phosphate. sn-Glycerol 3-phosphate + NAD+ <=> Glycerone phosphate + NADH + H+ (R00842, EC 1.1.1.94). Catalysed by glycerol-3-phosphate dehydrogenase (NAD(P)+): Cabther_A1653.
sn-Glycerol 3-phosphate <=> Glycerone phosphate. sn-Glycerol 3-phosphate + NADP+ <=> Glycerone phosphate + NADPH + H+ (R00844, EC 1.1.1.94). Catalysed by glycerol-3-phosphate dehydrogenase (NAD(P)+): Cabther_A1653.
sn-Glycerol 3-phosphate <=> 1-Acyl-sn-glycerol 3-phosphate. Acyl phosphate + sn-Glycerol 3-phosphate <=> 1-Acyl-sn-glycerol 3-phosphate + Orthophosphate (R12241, EC 2.3.1.275). Catalysed by acyl phosphate:glycerol-3-phosphate acyltransferase: Cabther_B0063.
D-Ribulose 5-phosphate <=> D-Xylulose 5-phosphate (R01529, EC 5.1.3.1). Catalysed by ribulose-phosphate 3-epimerase: Cabther_A1419.
2-Polyprenyl-6-methoxy-1,4-benzoquinone <=> 2-Polyprenyl-3-methyl-6-methoxy-1,4-benzoquinone. 2-Polyprenyl-6-methoxy-1,4-benzoquinone + S-Adenosyl-L-methionine <=> 2-Polyprenyl-3-methyl-6-methoxy-1,4-benzoquinone + S-Adenosyl-L-homocysteine (R08774). Catalysed by demethylmenaquinone methyltransferase / 2-methoxy-6-polyprenyl-1,4-benzoquinol methylase: Cabther_A0515.
D-Fructose 6-phosphate <=> D-Fructose 1,6-bisphosphate. ATP + D-Fructose 6-phosphate <=> ADP + D-Fructose 1,6-bisphosphate (R00756, EC 2.7.1.11). Catalysed by 6-phosphofructokinase 1: Cabther_B0127; ATP-dependent phosphofructokinase / diphosphate-dependent phosphofructokinase: Cabther_A1892.
D-Fructose 1,6-bisphosphate <=> Glycerone phosphate + D-Glyceraldehyde 3-phosphate (R01068, EC 4.1.2.13). Catalysed by fructose-bisphosphate aldolase, class I: Cabther_A1736.
D-Glyceraldehyde 3-phosphate <=> Glycerone phosphate (R01015, EC 5.3.1.1). Catalysed by triosephosphate isomerase (TIM): Cabther_A2192.
D-Glyceraldehyde 3-phosphate <=> 3-Phospho-D-glyceroyl phosphate. D-Glyceraldehyde 3-phosphate + Orthophosphate + NAD+ <=> 3-Phospho-D-glyceroyl phosphate + NADH + H+ (R01061, EC 1.2.1.12). Catalysed by glyceraldehyde 3-phosphate dehydrogenase (phosphorylating): Cabther_B0522.

The pathway described above: Biosynthesis of secondary metabolites - Chloracidobacterium thermophilum
KEGG pathway ctm01110
